One subsystem of AGORA2 Escherichia coli 93 001, a genome-scale metabolic model of Escherichia coli 93 001, version 2.01: 21 reactions and 16 genes.

1. adenosylcobinamide amidohydrolase, EC 3.5.1.90
   adenosyl-cobyric acid + 1-Aminopropan-2-ol <=> Adenosyl cobinamide + H2O  (cytosol)
   Genes: WP_001322278.1
   MetaNetX MNXR81558

2. Adenosyl cobinamide kinase, EC 2.7.1.156
   Adenosyl cobinamide + ATP => Adenosyl cobinamide phosphate + ADP + H+  (cytosol)
   Genes: EC93001_RS15370 or (EC93001_RS01570 or WP_000951872.1)
   MetaNetX MNXR81559

3. Adenosyl cobinamide phosphate guanyltransferase, EC 2.7.1.156
   Adenosyl cobinamide phosphate + GTP + H+ => Adenosine-GDP-cobinamide + Diphosphate  (cytosol)
   Genes: 1005481.3.2797_35.peg
   MetaNetX MNXR356

4. Adenosylcobalamin 5-phosphate synthase, EC 3.1.3.73
   Adenosine-GDP-cobinamide + N1-(alpha-D-ribosyl)-5,6-dimethylbenzimidazole => Adenosylcobalamin + GMP + H+  (cytosol)
   Genes: 1005481.3.2796_37.peg
   MetaNetX MNXR81563

5. cob(I)alamin adenosyltransferase, EC 2.5.1.17
   ATP + Cob(I)alamin + H+ <=> Adenosylcobalamin + triphosphate(5-)  (cytosol)
   MetaNetX MNXR81874

6. Cobinamide adenyltransferase, EC 2.5.1.17
   ATP + Cobinamide + H+ <=> Adenosyl cobinamide + triphosphate(5-)  (cytosol)
   Genes: EC93001_RS11075 or EC93001_RS05245
   MetaNetX MNXR81868

7. Adenosyl cobinamide kinase (GTP), EC 2.7.1.156
   Adenosyl cobinamide + GTP => Adenosyl cobinamide phosphate + GDP + H+  (cytosol)
   Genes: EC93001_RS15370 or (WP_000951872.1 or EC93001_RS01570)
   MetaNetX MNXR85460

8. adenosylcobinamide-phosphate synthase, EC 6.3.1.10
   adenosyl-cobyric acid + 1-Aminopropan-2-ol + ATP => Adenosyl cobinamide + ADP + H+ + phosphate  (cytosol)
   Genes: 1005481.3.1655.peg
   MetaNetX MNXR81553

9. adenosylcobinamide-phosphate synthase, EC 6.3.1.10
   adenosyl-cobyric acid + D-1-Aminopropan-2-ol O-phosphate + ATP => Adenosyl cobinamide phosphate + ADP + H+ + phosphate  (cytosol)
   Genes: 1005481.3.1655.peg
   MetaNetX MNXR469

10. precorrin-4 C11-methyltransferase, EC 2.1.1.133
   S-Adenosyl-L-methionine + cobalt-precorrin 4 => S-Adenosyl-L-homocysteine + cobalt-precorrin 5 + H+  (cytosol)
   MetaNetX MNXR68568

11. S adenosyl L methionine precorrin 1 C methyltransferase
   S-Adenosyl-L-methionine + Precorrin 1 <=> S-Adenosyl-L-homocysteine + dihydrosirohydrochlorin  (cytosol)
   Genes: EC93001_RS22930
   MetaNetX MNXR6043

12. S adenosyl L methionine uroporphyrinogen III C methyltransferase
   S-Adenosyl-L-methionine + Uroporphyrinogen III <=> S-Adenosyl-L-homocysteine + H+ + Precorrin 1  (cytosol)
   Genes: EC93001_RS22930
   MetaNetX MNXR5475

13. sirohydrochlorin dehydrogenase (NAD), EC 1.3.1.76, 2.1.1.107
   dihydrosirohydrochlorin + NAD+ => H+ + NADH + sirohydrochlorin  (cytosol)
   Genes: 1005481.3.4252_1.peg or 1005481.3.4252_1.peg
   MetaNetX MNXR69898

14. sirohydrochlorin ferrochelatase, EC 2.1.1.107, 1.3.1.76, 4.99.1.4
   Fe2+ + sirohydrochlorin => 3 H+ + Siroheme  (cytosol)
   Genes: EC93001_RS22930
   MetaNetX MNXR69900

15. precorrin-5 C1-methyltransferase, EC 2.1.1.-
   S-Adenosyl-L-methionine + cobalt-precorrin 5 + H2O => Acetaldehyde + S-Adenosyl-L-homocysteine + cobalt-precorrin 6 + H+  (cytosol)
   MetaNetX MNXR68569

16. Oxygen Independent coproporphyrinogen-III oxidase, EC 1.3.99.22
   2 S-Adenosyl-L-methionine + Coproporphyrinogen III => 2 CO2 + 2 5-Deoxyadenosine + 2 L-methionine + Protoporphyrinogen IX  (cytosol)
   Genes: EC93001_RS25950
   MetaNetX MNXR1273

17. protoporphyrinogen oxidase (anaerobic), EC 1.3.3.4
   3 Fumarate + Protoporphyrinogen IX => Protoporphyrin + 3 Succinate  (cytosol)
   Genes: EC93001_RS25890
   MetaNetX MNXR69778

18. cob(II)yrinic acid a,c-diamide reductase, EC 1.16.8.1
   2 Cob(II)yrinate a,c diamide + NADH => 2 Cob(I)yrinate a,c diamide + H+ + NAD+  (cytosol)
   MetaNetX MNXR71302

19. cob(I)yrinic acid a,c-diamide adenosyltransferase, EC 2.5.1.17
   ATP + Cob(I)yrinate a,c diamide + H+ => Adenosyl cobyrinate diamide + triphosphate(5-)  (cytosol)
   Genes: 1005481.3.1006_31.peg or 1005481.3.1992_31.peg
   MetaNetX MNXR82082

20. L threonine kinase, EC 2.7.1.177
   ATP + L-threonine => ADP + H+ + L-Threonine O-3-phosphate  (cytosol)
   MetaNetX MNXR27465

21. alpha-ribazole 5-phosphate phosphatase, EC 3.1.3.-
   N1-(5-Phospho-alpha-D-ribosyl)-5,6-dimethylbenzimidazole + H2O => phosphate + N1-(alpha-D-ribosyl)-5,6-dimethylbenzimidazole  (cytosol)
   Genes: EC93001_RS04805
   MetaNetX MNXR4671

Genes: 1005481.3.2797_35.peg, WP_001322278.1, 1005481.3.1655.peg, EC93001_RS15370, EC93001_RS01570, WP_000951872.1, 1005481.3.2796_37.peg, EC93001_RS11075, EC93001_RS05245, EC93001_RS25950, 1005481.3.1006_31.peg, 1005481.3.1992_31.peg, EC93001_RS22930, EC93001_RS25890, EC93001_RS04805, 1005481.3.4252_1.peg

Subsystem: Vitamin B12 metabolism